One subsystem of Kiwi (AsaLap/PlantGEMs), a genome-scale metabolic model of an organism or community that the file does not name: 28 reactions and 42 genes.

1. acetyl-CoA C-acyltransferase, putative / 3-ketoacyl-CoA thiolase, putative, EC 2.3.1.9
   2 Acetyl-CoA ⇌ Acetoacetyl-CoA + CoA_m  (mitochondrion)
   Genes: PSS06469 or PSS16075 or PSS24754

2. acetyl-CoA C-acyltransferase, putative / 3-ketoacyl-CoA thiolase, putative, EC 2.3.1.9
   2 Acetyl-CoA ⇌ Acetoacetyl-CoA + CoA  (compartment p)
   Genes: PSS06469 or PSS16075 or PSS24754

3. acetyl-CoA C-acyltransferase, putative / 3-ketoacyl-CoA thiolase, putative, EC 2.3.1.9
   2 Acetyl-CoA ⇌ CoA_x + Acetoacetyl-CoA  (compartment x)
   Genes: PSS06469 or PSS16075 or PSS24754

4. hydroxymethylglutaryl-CoA lyase, putative / 3-hydroxy-3-methylglutarate-CoA lyase, putative / HMG-CoA lyase, putative, EC 4.1.3.4
   (S)-3-Hydroxy-3-methylglutaryl-CoA ⇌ Acetoacetate + Acetyl-CoA  (cytosol)
   Genes: PSR86751 or PSR90109

5. acetyl-CoA C-acyltransferase, putative / 3-ketoacyl-CoA thiolase, putative, EC 2.3.1.16, 2.3.1.9
   2 Acetyl-CoA ⇌ Acetoacetyl-CoA + CoA_c  (cytosol)
   Genes: PSR98445 or PSR98359 or PSR86376 or PSR98445 or PSR98359 or PSR86376 or PSS06469 or PSS16075 or PSS24754 or PSR86376 or PSR98445 or PSR98359

6. hydroxymethylglutaryl-CoA synthase / HMG-CoA synthase / 3-hydroxy-3-methylglutaryl coenzyme A synthase, EC 2.3.3.10
   (S)-3-Hydroxy-3-methylglutaryl-CoA + CoA_c ⇌ Acetyl-CoA + H2O_c + Acetoacetyl-CoA  (cytosol)
   Genes: PSS04126 or PSS11456 or PSR91525

7. aldehyde dehydrogenase, mitochondrial (ALDH3), EC 1.2.1.3
   (S)-Methylmalonate semialdehyde + NAD+ + H2O_c → Methylmalonate + NADH  (cytosol)
   Genes: PSS20880 or PSR96951 or PSS07801 or PSR89594 or PSR84847 or PSS20880 or PSS15605 or PSS01868 or PSS17519 or PSS19905

8. enoyl-CoA hydratase/isomerase family protein, EC 4.2.1.17
   3-Hydroxyisovaleryl-CoA ⇌ 3-Methylcrotonyl-CoA + H2O_c  (cytosol)
   Genes: PSS01513 or PSR85109 or PSR92575 or PSS20866 or PSR97890 or PSS09695 or PSS20866 or PSS01513 or PSR85109 or PSR92575

9. methylcrotonyl-CoA carboxylase alpha chain, mitochondrial / 3-methylcrotonyl-CoA carboxylase 1 (MCCA), EC 6.4.1.4
   ATP_c + 3-Methylcrotonyl-CoA + HCO3- → 3-Methylglutaconyl-CoA + ADP_c + Orthophosphate_c  (cytosol)
   Genes: PSS19201

10. enoyl-CoA hydratase/isomerase family protein, EC 4.2.1.17
   2-Methylbut-2-enoyl-CoA + H2O_c → (2S,3S)-3-Hydroxy-2-methylbutanoyl-CoA  (cytosol)
   Genes: PSS01513 or PSR85109 or PSR92575 or PSS20866 or PSR97890 or PSS09695 or PSS20866 or PSS01513 or PSR85109 or PSR92575

11. enoyl-CoA hydratase/isomerase family protein, EC 4.2.1.17
   2-Methylprop-2-enoyl-CoA + H2O_c → (S)-3-Hydroxyisobutyryl-CoA  (cytosol)
   Genes: PSS01513 or PSR85109 or PSR92575 or PSS20866 or PSR97890 or PSS09695 or PSS20866 or PSS01513 or PSR85109 or PSR92575

12. acetyl-CoA C-acyltransferase, putative / 3-ketoacyl-CoA thiolase, putative, EC 2.3.1.16
   2-Methylacetoacetyl-CoA + CoA_c → Propanoyl-CoA + Acetyl-CoA  (cytosol)
   Genes: PSR98445 or PSR98359 or PSR86376 or PSR98445 or PSR98359 or PSR86376 or PSR86376 or PSR98445 or PSR98359

13. methylmalonate-semialdehyde dehydrogenase, putative, EC 1.2.1.27
   (S)-Methylmalonate semialdehyde + CoA_c + NAD+ → Propanoyl-CoA + CO2_c + NADH + H+_c  (cytosol)
   Genes: PSS02779 or PSS02778 or PSS26179

14. 6-phosphogluconate dehydrogenase NAD-binding domain-containing protein, EC 1.1.1.35
   (S)-3-Hydroxyisobutyrate + NAD+ ⇌ (S)-Methylmalonate semialdehyde + NADH + H+_c  (cytosol)
   Genes: PSS01513 or PSR85109 or PSR92575 or PSS20866 or PSS20866 or PSS01513 or PSR85109 or PSR92575

15. branched chain alpha-keto acid dehydrogenase E2 subunit (din3), EC 2.3.1.168
   S-(2-Methylpropanoyl)-dihydrolipoamide + CoA_c → 2-Methylpropanoyl-CoA + Dihydrolipoamide  (cytosol)
   Genes: PSR92571

16. branched chain alpha-keto acid dehydrogenase E2 subunit (din3), EC 2.3.1.168
   S-(2-Methylbutanoyl)-dihydrolipoamide + CoA_c → 2-Methylbutanoyl-CoA + Dihydrolipoamide  (cytosol)
   Genes: PSR92571

17. branched chain alpha-keto acid dehydrogenase E2 subunit (din3), EC 2.3.1.168
   S-(3-Methylbutanoyl)-dihydrolipoamide + CoA_c → 3-Methylbutanoyl-CoA + Dihydrolipoamide  (cytosol)
   Genes: PSR92571

18. acyl-CoA dehydrogenase-related, EC 1.3.99.10, 1.3.99.3
   3-Methylbutanoyl-CoA + FAD → 3-Methylcrotonyl-CoA + FADH2  (cytosol)
   Genes: PSR92567 or PSR86612

19. 2-oxoisovalerate dehydrogenase, putative / 3-methyl-2-oxobutanoate dehydrogenase, putative / branched-chain alpha-keto acid dehydrogenase E1 alpha subunit, putative, EC 1.2.4.4, 2.3.1.-
   Lipoamide + 3-Methyl-2-oxobutanoic acid → S-(2-Methylpropanoyl)-dihydrolipoamide + CO2_c  (cytosol)
   Genes: PSS17500 or PSS19465 or PSS17501 or PSR86920 or PSR86920

20. 2-oxoisovalerate dehydrogenase, putative / 3-methyl-2-oxobutanoate dehydrogenase, putative / branched-chain alpha-keto acid dehydrogenase E1 alpha subunit, putative, EC 1.2.4.4
   4-Methyl-2-oxopentanoate + Lipoamide → S-(3-Methylbutanoyl)-dihydrolipoamide + CO2_c  (cytosol)
   Genes: PSS17500 or PSS19465 or PSS17501 or PSR86920 or PSR86920

21. branched-chain amino acid aminotransferase, EC 2.6.1.42
   L-Isoleucine + 2-Oxoglutarate_c → 3-Methyl-2-oxopentanoate + L-Glutamate_c  (cytosol)
   Genes: PSS31517 or PSR87900 or PSS31517 or PSS30667 or PSS31517 or PSS31517 or PSS31517 or PSS30667 or PSR87900 or PSR90041 or PSR86680

22. 2-oxoisovalerate dehydrogenase, putative / 3-methyl-2-oxobutanoate dehydrogenase, putative / branched-chain alpha-keto acid dehydrogenase E1 alpha subunit, putative, EC 1.2.4.4
   3-Methyl-2-oxopentanoate + Lipoamide → S-(2-Methylbutanoyl)-dihydrolipoamide + CO2_c  (cytosol)
   Genes: PSS17500 or PSS19465 or PSS17501 or PSR86920 or PSR86920

23. 2-oxoisovalerate dehydrogenase, putative / 3-methyl-2-oxobutanoate dehydrogenase, putative / branched-chain alpha-keto acid dehydrogenase E1 alpha subunit, putative, EC 1.2.4.4
   3-Methyl-2-oxobutanoic acid + Thiamin diphosphate_c → 2-Methyl-1-hydroxypropyl-ThPP + CO2_c  (cytosol)
   Genes: PSS17500 or PSS19465 or PSS17501 or PSR86920 or PSR86920

24. 2-oxoisovalerate dehydrogenase, putative / 3-methyl-2-oxobutanoate dehydrogenase, putative / branched-chain alpha-keto acid dehydrogenase E1 alpha subunit, putative, EC 1.2.4.4
   Enzyme N6-(lipoyl)lysine + 2-Methyl-1-hydroxypropyl-ThPP → [Dihydrolipoyllysine-residue (2-methylpropanoyl)transferase] S-(2-methylpropanoyl)dihydrolipoyllysine + Thiamin diphosphate_c  (cytosol)
   Genes: PSS17500 or PSS19465 or PSS17501 or PSR86920 or PSR86920

25. 2-oxoisovalerate dehydrogenase, putative / 3-methyl-2-oxobutanoate dehydrogenase, putative / branched-chain alpha-keto acid dehydrogenase E1 alpha subunit, putative, EC 1.2.4.4
   4-Methyl-2-oxopentanoate + Thiamin diphosphate_c → 3-Methyl-1-hydroxybutyl-ThPP + CO2_c  (cytosol)
   Genes: PSS17500 or PSS19465 or PSS17501 or PSR86920 or PSR86920

26. 2-oxoisovalerate dehydrogenase, putative / 3-methyl-2-oxobutanoate dehydrogenase, putative / branched-chain alpha-keto acid dehydrogenase E1 alpha subunit, putative, EC 1.2.4.4
   3-Methyl-1-hydroxybutyl-ThPP + Enzyme N6-(lipoyl)lysine → [Dihydrolipoyllysine-residue (2-methylpropanoyl)transferase] S-(3-methylbutanoyl)dihydrolipoyllysine + Thiamin diphosphate_c  (cytosol)
   Genes: PSS17500 or PSS19465 or PSS17501 or PSR86920 or PSR86920

27. 2-oxoisovalerate dehydrogenase, putative / 3-methyl-2-oxobutanoate dehydrogenase, putative / branched-chain alpha-keto acid dehydrogenase E1 alpha subunit, putative, EC 1.2.4.4
   (S)-3-Methyl-2-oxopentanoic acid + Thiamin diphosphate_c → 2-Methyl-1-hydroxybutyl-ThPP + CO2_c  (cytosol)
   Genes: PSS17500 or PSS19465 or PSS17501 or PSR86920 or PSR86920

28. 2-oxoisovalerate dehydrogenase, putative / 3-methyl-2-oxobutanoate dehydrogenase, putative / branched-chain alpha-keto acid dehydrogenase E1 alpha subunit, putative, EC 1.2.4.4
   2-Methyl-1-hydroxybutyl-ThPP + Enzyme N6-(lipoyl)lysine → [Dihydrolipoyllysine-residue (2-methylpropanoyl)transferase] S-(2-methylbutanoyl)dihydrolipoyllysine + Thiamin diphosphate_c  (cytosol)
   Genes: PSS17500 or PSS19465 or PSS17501 or PSR86920 or PSR86920

Genes: PSR98445, PSR98359, PSR86376, PSS06469, PSS16075, PSS24754, PSS02779, PSS02778, PSS26179, PSR86751, PSR90109, PSS17500, PSS19465, PSS17501, PSR86920, PSS04126, PSS11456, PSR91525, PSS31517, PSR87900, PSS30667, PSR90041, PSR86680, PSR92571, PSS20880, PSR96951, PSS07801, PSR89594, PSR84847, PSS15605, PSS01868, PSS17519, PSS19905, PSR92567, PSR86612, PSS01513, PSR85109, PSR92575, PSS20866, PSR97890, PSS09695, PSS19201

Subsystem: Valine, leucine and isoleucine degradation